glycerol degradation to butanol in Oribacterium sinus F0268
Subsystem of Generated by homology with MetaCyc database (JunGeng/Microbiota-D3), a genome-scale metabolic model of Oribacterium sinus F0268. It holds 6 reactions and 6 genes.

1. glyceraldehyde-3-phosphate dehydrogenase;NAD-dependent glyceraldehyde-3-phosphate dehydrogenase;NAD+-dependent glyceraldehyde-3-phosphate dehydrogenase;glyceraldehyde 3-phosphate dehydrogenase (GAPOXNPHOSPHN-RXN), EC 1.2.1.12
   D-glyceraldehyde 3-phosphate + NAD+ + phosphate <-> 3-phospho-D-glyceroyl-phosphate + NADH + H+  (system)
   Genes: gap [WP_007155861.1]

2. phosphoglycerate kinase;3-phosphoglycerate kinase (PHOSGLYPHOS-RXN), EC 2.7.2.3
   ATP + 3-phospho-D-glycerate <-> ADP + 3-phospho-D-glyceroyl-phosphate  (system)
   Genes: WP_040648449.1

3. 2,3-bisphosphoglycerate-independent phosphoglycerate mutase;2,3-bisphosphoglycerate-dependent phosphoglycerate mutase;cofactor-independent phosphoglycerate mutase (3PGAREARR-RXN), EC 5.4.2.12
   2-phospho-D-glycerate <-> 3-phospho-D-glycerate  (system)
   Genes: gpmI [WP_040649516.1]

4. enolase;phosphoglycerate enolase;phosphopyruvate hydratase (2PGADEHYDRAT-RXN), EC 4.2.1.11
   2-phospho-D-glycerate <-> phosphoenolpyruvate + H2O  (system)
   Genes: eno [WP_007157719.1]

5. pyruvate kinase (PEPDEPHOS-RXN), EC 2.7.1.40
   ADP + phosphoenolpyruvate + H+ -> ATP + pyruvate  (system)
   Genes: WP_007156479.1

6. triose phosphate isomerase;D-glyceraldehyde-3-phosphate aldose-ketose-isomerase;triosephosphate isomerase;triose-phosphate isomerase (TRIOSEPISOMERIZATION-RXN), EC 5.3.1.1
   D-glyceraldehyde 3-phosphate <-> glycerone phosphate  (system)
   Genes: WP_007155863.1 or WP_040648449.1

Genes: gap, gpmI, eno, WP_007155863.1, WP_040648449.1, WP_007156479.1